Fatty acid elongation in Sanguibacter keddieii
Subsystem of 60920.0 (lanl/friendlyNets), a genome-scale metabolic model of Sanguibacter keddieii. It holds 14 reactions and 5 genes.
The model file names no subsystems; reactions are grouped by the subsystem or pathway that their identifiers have in BiGG, VMH, KEGG or MetaCyc, so a group may be only a fragment of its pathway.

reaction | equation | compartment | EC | gene rule | PMID
rxn03248_c0: Hexanoyl-CoA:acetyl-CoA C-acyltransferase | Hexanoyl-CoA + Acetyl-CoA <=> 3-Oxooctanoyl-CoA + CoA | cytosol | 2.3.1.16 | ACZ21572.1 or ACZ23383.1 | -
rxn03245_c0: (S)-Hydroxydecanoyl-CoA hydro-lyase | (S)-Hydroxydecanoyl-CoA <=> (2E)-Decenoyl-CoA + H2O | cytosol | 4.2.1.17, 4.2.1.74 | ACZ20765.1 or ACZ21571.1 | -
rxn02911_c0: (S)-3-Hydroxydodecanoyl-CoA hydro-lyase | (S)-3-Hydroxydodecanoyl-CoA <=> H2O + (2E)-Dodecenoyl-CoA | cytosol | 4.2.1.17, 4.2.1.74 | ACZ20765.1 or ACZ21571.1 | -
rxn03240_c0: (S)-3-Hydroxyhexadecanoyl-CoA hydro-lyase | (S)-3-Hydroxyhexadecanoyl-CoA <=> (2E)-Hexadecenoyl-CoA + H2O | cytosol | 4.2.1.17, 4.2.1.74 | ACZ20765.1 or ACZ21571.1 | -
rxn02680_c0: Octanoyl-CoA:acetyl-CoA C-acyltransferase | Acetyl-CoA + Octanoyl-CoA <=> 3-Oxodecanoyl-CoA + CoA | cytosol | 2.3.1.16 | ACZ21572.1 or ACZ23383.1 or ACZ21572.1 or ACZ23383.1 | -
rxn02804_c0: myristoyl-CoA:acetylCoA C-myristoyltransferase | Acetyl-CoA + Myristoyl-CoA <=> 3-Oxopalmitoyl-CoA + CoA | cytosol | 2.3.1.155, 2.3.1.16 | ACZ21572.1 or ACZ23383.1 | -
rxn03247_c0: (S)-Hydroxyoctanoyl-CoA hydro-lyase | (S)-Hydroxyoctanoyl-CoA <=> H2O + (2E)-Octenoyl-CoA | cytosol | 4.2.1.17, 4.2.1.74 | ACZ20765.1 or ACZ21571.1 | -
rxn03243_c0: Decanoyl-CoA:acetyl-CoA C-acyltransferase | Acetyl-CoA + Decanoyl-CoA <=> 3-Oxododecanoyl-CoA + CoA | cytosol | 2.3.1.16 | ACZ21572.1 or ACZ23383.1 or ACZ21572.1 or ACZ23383.1 | -
rxn03249_c0: (S)-Hydroxyhexanoyl-CoA:NAD+ oxidoreductase | (S)-Hydroxyhexanoyl-CoA + NAD <=> 3-Oxohexanoyl-CoA + NADH + H+ | cytosol | 1.1.1.211, 1.1.1.35 | ACZ21571.1 | -
rxn00874_c0: butanoyl-CoA:acetyl-CoA C-butanoyltransferase | Acetyl-CoA + Butyryl-CoA <=> CoA + 3-Oxohexanoyl-CoA | cytosol | 2.3.1.16, 2.3.1.9 | ACZ21572.1 or ACZ23383.1 | -
rxn00943_c0: Palmitoyl-CoA hydrolase | H2O + Palmitoyl-CoA => CoA + H+ + Palmitate | cytosol | 3.1.2.2, 3.1.2.22 | ACZ22378.1 | -
rxn03241_c0: (S)-3-Hydroxytetradecanoyl-CoA hydro-lyase | (S)-3-Hydroxytetradecanoyl-CoA <=> H2O + (2E)-Tetradecenoyl-CoA | cytosol | 4.2.1.17, 4.2.1.74 | ACZ20765.1 or ACZ21571.1 | -
rxn03250_c0: (S)-Hydroxyhexanoyl-CoA hydro-lyase | (S)-Hydroxyhexanoyl-CoA <=> H2O + (2E)-Hexenoyl-CoA | cytosol | 4.2.1.-, 4.2.1.17, 4.2.1.74 | ACZ20765.1 or ACZ21571.1 | -
rxn06510_c0: Lauroyl-CoA:acetyl-CoA C-acyltransferase | Acetyl-CoA + Lauroyl-CoA <=> 3-Oxotetradecanoyl-CoA + CoA | cytosol | 2.3.1.16 | ACZ21572.1 or ACZ23383.1 or ACZ21572.1 or ACZ23383.1 | -

Genes: ACZ21572.1, ACZ23383.1, ACZ20765.1, ACZ21571.1, ACZ22378.1